Lactobacillus koreensis JCM 16448 (Tjmoutinho/Lactobacillus): Geraniol degradation
Organism: Levilactobacillus koreensis JCM 16448
4 reactions and 3 genes.
The model file names no subsystems; reactions are grouped by the subsystem or pathway that their identifiers have in BiGG, VMH, KEGG or MetaCyc, so a group may be only a fragment of its pathway.

reaction | equation | compartment | EC | gene rule | PMID
rxn07875_c: rxn07875 | H2O + NAD + Geranial <=> NADH + 2 H+ + Geranic acid | cytosol | 1.2.1.-, 1.2.1.86 | 1423819_._3_._peg_._1196 | -
rxn07876_c: rxn07876 | H2O + NAD + (R)-(+)-Citronellal <=> NADH + 2 H+ + Citronellate | cytosol | 1.2.1.- | 1423819_._3_._peg_._1196 | -
rxn07885_c: rxn07885 | H2O + NAD + (S)-(-)-Citronellal <=> NADH + 2 H+ + Citronellate | cytosol | 1.2.1.- | 1423819_._3_._peg_._1196 | -
rxn07883_c: 3-hydroxy-5-methylhex-4-enoyl-CoA:NAD+ oxidoreductase | NAD + 3-Hydroxy-5-methylhex-4-enoyl-CoA <=> NADH + H+ + 5-Methyl-3-oxo-4-hexenoyl-CoA | cytosol | 1.1.1.35 | 1423819_._3_._peg_._2102 or 1423819_._3_._peg_._2830 | -